D-Glutamine and D-glutamate metabolism in Natranaerobius thermophilus (strain ATCC BAA-1301 / DSM 18059 / JW/NM-WN-LF)
Subsystem of Path2Models BMID000000140598, a genome-scale metabolic model of Natranaerobius thermophilus (strain ATCC BAA-1301 / DSM 18059 / JW/NM-WN-LF). It holds 7 reactions and 21 genes.
The model assigns no subsystems; reactions are grouped by the KEGG pathway of their KEGG reaction, so a group may be only a fragment of its pathway. Arrows are two-way because the pipeline did not curate directions.

- H2O + L-glutamine zwitterion ⇌ NH4(+) + L-glutamate in the intracellular. L-Glutamine amidohydrolase (EC 1.4.1.13, 1.4.7.1, 3.5.1.2, 3.5.1.38, 4.3.3.6, 6.3.5.4, 6.3.5.5), encoded by Nther_0299 or Nther_0962 or Nther_2270 or MetaCyc_GHRL_17_MONOMER or MetaCyc_GHRL_470_MONOMER or MetaCyc_GHRL_513_MONOMER or MetaCyc_GHRL_986_MONOMER or MetaCyc_GHRL_1916_MONOMER or MetaCyc_GHRL_2506_MONOMER or MetaCyc_GHRL_2507_MONOMER or MetaCyc_GHRL_2593_MONOMER or MetaCyc_GHRL_325_MONOMER or MetaCyc_GHRL_987_MONOMER or MetaCyc_GHRL_1415_MONOMER.
- H2O + NAD(+) + L-glutamate ⇌ H(+) + NADH(2-) + NH4(+) + 2-oxoglutarate in the intracellular. L-glutamate:NAD+ oxidoreductase (deaminating) (EC 1.4.1.2, 1.4.1.3, 1.4.1.4), encoded by Nther_1485 or Nther_1844.
- H2O + NADP(+) + L-glutamate ⇌ H(+) + NH4(+) + 2-oxoglutarate + NADPH in the intracellular. L-Glutamate:NADP+ oxidoreductase (deaminating) (EC 1.4.1.13, 1.4.1.2, 1.4.1.3, 1.4.1.4), encoded by Nther_1485 or Nther_1844 or MetaCyc_GHRL_1521_MONOMER.
- NH4(+) + D-glutamate ⇌ D-glutamine + H2O in the intracellular. D-Glutamine amidohydrolase (EC 3.5.1.2, 3.5.1.35, 3.5.1.38), encoded by Nther_0299.
- L-glutamate ⇌ D-glutamate in the intracellular. glutamate racemase (EC 5.1.1.3), no gene assigned.
- H(+) + ADP + phosphate + UDP-N-acetylmuramoyl-L-alanyl-D-glutamate(4-) ⇌ UDP-N-acetylmuramoyl-L-alaninate(3-) + ATP + D-glutamate in the intracellular. UDP-N-acetylmuramoyl-L-alanine:D-glutamate ligase(ADP-forming) (EC 6.3.2.9), encoded by Nther_1302 or MetaCyc_GHRL_1338_MONOMER.
- H(+) + UDP-N-acetylmuramoyl-L-alaninate(3-) + ADP + phosphate ⇌ ATP + L-alanine zwitterion + UDP-N-acetyl-alpha-D-muramate in the intracellular. UDP-N-acetylmuramate:L-alanine ligase (ADP-forming) (EC 6.3.2.8), encoded by Nther_0403 or MetaCyc_GHRL_429_MONOMER.